Cardiolipin Biosynthesis CL(i-13:0/a-13:0/i-16:0/i-22:0) (SMP0055459, PW056376)

Organism: Homo sapiens
Category: Disease

Description:
Cardiolipin (CL) is an important component of the inner mitochondrial membrane where it constitutes about 20% of the total lipid composition. It is essential for the optimal function of numerous enzymes that are involved in mitochondrial energy metabolism. (Wikipedia) Cardiolipin biosynthesis occurs mainly in the mitochondria, but there also exists an alternative synthesis route for CDP-diacylglycerol that takes place in the endoplasmic reticulum. This second route may supplement this pathway. All membrane-localized enzymes are coloured dark green in the image. First, dihydroxyacetone phosphate (or glycerone phosphate) from glycolysis is used by the cytosolic enzyme glycerol-3-phosphate dehydrogenase [NAD(+)] to synthesize sn-glycerol 3-phosphate. Second, the mitochondrial outer membrane enzyme glycerol-3-phosphate acyltransferase esterifies an acyl-group to the sn-1 position of sn-glycerol 3-phosphate to form 1-acyl-sn-glycerol 3-phosphate (lysophosphatidic acid or LPA). Third, the enzyme 1-acyl-sn-glycerol-3-phosphate acyltransferase converts LPA into phosphatidic acid (PA or 1,2-diacyl-sn-glycerol 3-phosphate) by esterifying an acyl-group to the sn-2 position of the glycerol backbone. PA is then transferred to the inner mitochondrial membrane to continue cardiolipin synthesis. Fourth, magnesium-dependent phosphatidate cytidylyltransferase catalyzes the conversion of PA into CDP-diacylglycerol. Fifth, CDP-diacylglycerol--glycerol-3-phosphate 3-phosphatidyltransferase synthesizes phosphatidylglycerophosphate (PGP). Sixth, phosphatidylglycerophosphatase and protein-tyrosine phosphatase dephosphorylates PGP to form phosphatidylglycerol (PG). Last, cardiolipin synthase catalyzes the synthesis of cardiolipin by transferring a phosphatidyl group from a second CDP-diacylglycerol to PG. It requires a divalent metal cation cofactor. Newly synthesized cardiolipins undergo remodeling, a process carried out by the enzyme tafazzin. A mutated tafazzin gene disrupts this post-synthetic remodeling and causes Barth syndrome (BTHS), an X-linked human disease (PMID: 16973164). BTHS patients seem to lack acyl specificity and consequently, many potential cardiolipin species can exist (PMID: 16226238).

Proteins:
Phosphatidate cytidylyltransferase 2 (CDS2, O95674); Cardiolipin synthase (CRLS1, Q9UJA2); CDP-diacylglycerol--glycerol-3-phosphate 3-phosphatidyltransferase, mitochondrial (PGS1, Q32NB8); Glycerol-3-phosphate acyltransferase 1, mitochondrial (GPAM, Q9HCL2); Glycerol-3-phosphate dehydrogenase [NAD(+)], cytoplasmic (GPD1, P21695); Phosphatidylglycerophosphatase and protein-tyrosine phosphatase 1 (PTPMT1, Q8WUK0); 1-acyl-sn-glycerol-3-phosphate acyltransferase epsilon (AGPAT5, Q9NUQ2)

Metabolites:
Anteisotridecanoyl-CoA; CDP-DG(i-13:0/a-13:0); CDP-DG(i-16:0/i-22:0); CL(i-13:0/a-13:0/i-16:0/i-22:0); Coenzyme A; Cytidine monophosphate; Cytidine triphosphate; Dihydroxyacetone phosphate; Glycerol 3-phosphate; Hydrogen Ion; Isotridecanoyl-CoA; LPA(i-13:0/0:0); NAD; NADH; PA(i-13:0/a-13:0); PG(i-13:0/a-13:0); PGP(i-13:0/a-13:0); Phosphate; Pyrophosphate; Water

Reactions:
1. NADH + Dihydroxyacetone phosphate + Hydrogen Ion => NAD + Glycerol 3-phosphate; catalyst: Glycerol-3-phosphate dehydrogenase [NAD(+)], cytoplasmic (GPD1)
2. Isotridecanoyl-CoA + Glycerol 3-phosphate => Coenzyme A + LPA(i-13:0/0:0); catalyst: Glycerol-3-phosphate acyltransferase 1, mitochondrial (GPAM)
3. Anteisotridecanoyl-CoA + LPA(i-13:0/0:0) => Coenzyme A + PA(i-13:0/a-13:0); catalyst: 1-acyl-sn-glycerol-3-phosphate acyltransferase epsilon (AGPAT5)
4. Cytidine triphosphate + PA(i-13:0/a-13:0) => CDP-DG(i-13:0/a-13:0) + Pyrophosphate; catalyst: Phosphatidate cytidylyltransferase 2 (CDS2); EC 2.7.7.41
5. CDP-DG(i-13:0/a-13:0) + Glycerol 3-phosphate => Cytidine monophosphate + PGP(i-13:0/a-13:0); catalyst: CDP-diacylglycerol--glycerol-3-phosphate 3-phosphatidyltransferase, mitochondrial (PGS1); EC 2.7.8.5
6. PGP(i-13:0/a-13:0) + Water => PG(i-13:0/a-13:0) + Phosphate; catalyst: Phosphatidylglycerophosphatase and protein-tyrosine phosphatase 1 (PTPMT1)
7. CDP-DG(i-16:0/i-22:0) + PG(i-13:0/a-13:0) => Cytidine monophosphate + CL(i-13:0/a-13:0/i-16:0/i-22:0); catalyst: Cardiolipin synthase (CRLS1)

Linked pathways:
Glycolysis via Dihydroxyacetone phosphate

References:
PMID 16678169, PMID 21173190, PMID 22409430, PMID 18238778, PMID 16460752, PMID 24549054, PMID 7772607, PMID 14702039, PMID 17974005